One subsystem of 478749.18 (emmamglass/ProbioticsAndWomensHealth), a genome-scale metabolic model of Marvinbryantia formatexigens DSM 14469: 7 reactions and 19 genes.
The model file names no subsystems; reactions are grouped by the subsystem or pathway that their identifiers have in BiGG, VMH, KEGG or MetaCyc, so a group may be only a fragment of its pathway.
Identifiers like bpro:PMF13cell1_03695 are KEGG genes, often of other species, which seem to stand in for this genome's matching genes.

1. Hydrogen selenide:NADP+ oxidoreductase, EC 1.8.1.-, 1.8.1.9
   3 NADPH + 4 H+ + Selenite ⇌ 3 H2O + 3 NADP + Selenide  (cytosol)
   Genes: bpro:PMF13cell1_03695 or bprs:CK3_07190 or msal:DSM43276_02439 or ibu:IB211_00101 or mdu:MDUV_44170

2. Selenide,Water Dikinase, EC 2.7.9.3
   Selenide + H2O + ATP ⇌ Selenophosphate + Phosphate + AMP + H+  (cytosol)
   Genes: bmed:GYM46_14115

3. methaneselenol:NADP+ oxidoreductase, EC 1.8.1.9
   Methylselenic acid + 2 NADPH + 3 H+ ⇌ 2 H2O + 2 NADP + Methaneselenol  (cytosol)
   Genes: bpro:PMF13cell1_03695 or bprs:CK3_07190 or msal:DSM43276_02439 or ibu:IB211_00101 or mdu:MDUV_44170

4. Selenomethionine methanethiol-lyase (deaminating), EC 4.4.1.1, 4.4.1.11
   Selenomethionine + H2O ⇌ Methaneselenol + NH3 + 2-Oxobutyrate  (cytosol)
   Genes: hav:AT03_06195

5. Selenocystathionine L-homocysteine-lyase (deaminating), EC 4.4.1.8
   Selenocystathionine + H2O ⇌ NH3 + Pyruvate + Selenohomocysteine  (cytosol)
   Genes: fpra:CG447_08025 or cthd:CDO33_03465 or coo:CCU_23510

6. 5-methyltetrahydropteroyltri-L-glutamate:L-selenohomocysteine Se-methyltransferase, EC 2.1.1.13, 2.1.1.14
   5-Methyltetrahydropteroyltri-L-glutamate + Selenohomocysteine ⇌ Tetrahydropteroyltri-L-glutamate + Selenomethionine  (cytosol)
   Genes: rob:CK5_13380 or rob:CK5_23710 or daa:AKL17_2636

7. ATP:selenate adenylyltransferase, EC 2.7.7.4
   Selenate + ATP ⇌ PPi + Adenylylselenate  (cytosol)
   Genes: bgz:XH91_06245 or gbm:Gbem_1629 or boi:BLM15_06860 or pcay:FRD00_13355 or rpa:RPA0753 or xau:Xaut_1400

Subsystem: Selenocompound metabolism